One subsystem of SRR9205993.asm1 (Gibbons-Lab/2021_microbiome_course_data), a genome-scale metabolic model of an organism or community that the file does not name: 12 reactions and 11 genes.
The model file names no subsystems; reactions are grouped by the subsystem or pathway that their identifiers have in BiGG, VMH, KEGG or MetaCyc, so a group may be only a fragment of its pathway.

1. Glucose 6-phosphate dehydrogenase, EC 1.1.1.363, 1.1.1.49
   D-Glucose 6-phosphate + Nicotinamide adenine dinucleotide phosphate <=> 6-phospho-D-glucono-1,5-lactone + H+ + Nicotinamide adenine dinucleotide phosphate - reduced  (cytosol)
   Rhea 15841, 15842; KEGG R00835; MetaNetX MNXR99907

2. 6-phosphogluconolactonase, EC 3.1.1.31
   6-phospho-D-glucono-1,5-lactone + H2O => 6-Phospho-D-gluconate + H+  (cytosol)
   Genes: k141_43_98
   Rhea 12556, 12557; KEGG R02035; MetaNetX MNXR102539

3. 6-phosphogluconate dehydratase, EC 4.2.1.12
   6-Phospho-D-gluconate => 2-Dehydro-3-deoxy-D-gluconate 6-phosphate + H2O  (cytosol)
   Genes: k141_21_76
   Rhea 17277, 17278; KEGG R02036; MetaNetX MNXR97898

4. 2-dehydro-3-deoxy-phosphogluconate aldolase, EC 4.1.2.14, 4.1.2.55
   2-Dehydro-3-deoxy-D-gluconate 6-phosphate => Glyceraldehyde 3-phosphate + Pyruvate  (cytosol)
   Rhea 17089, 17090; KEGG R05605; MetaNetX MNXR97897

5. Transaldolase, EC 2.2.1.2
   Glyceraldehyde 3-phosphate + Sedoheptulose 7-phosphate <=> D-Erythrose 4-phosphate + D-Fructose 6-phosphate  (cytosol)
   Rhea 17053, 17054; KEGG R01827; MetaNetX MNXR104715

6. Sedoheptulose 1,7-bisphosphate D-glyceraldehyde-3-phosphate-lyase, EC 4.1.2.13
   Sedoheptulose 1,7-bisphosphate <=> Dihydroxyacetone phosphate + D-Erythrose 4-phosphate  (cytosol)
   Genes: k141_7_149
   Rhea 30167, 30168; KEGG R01829; MetaNetX MNXR99461

7. Transketolase, EC 2.2.1.1
   D-Erythrose 4-phosphate + D-Xylulose 5-phosphate <=> D-Fructose 6-phosphate + Glyceraldehyde 3-phosphate  (cytosol)
   Genes: k141_27_267 or k141_27_60 or k141_6_96
   Rhea 27626, 27627; KEGG R01830; MetaNetX MNXR104869

8. Transketolase, EC 2.2.1.1
   Alpha-D-Ribose 5-phosphate + D-Xylulose 5-phosphate <=> Glyceraldehyde 3-phosphate + Sedoheptulose 7-phosphate  (cytosol)
   Genes: k141_27_267 or k141_27_60 or k141_6_96
   MetaNetX MNXR104868

9. Phosphofructokinase (s7p), EC 2.7.1.11
   ATP + Sedoheptulose 7-phosphate => ADP + H+ + Sedoheptulose 1,7-bisphosphate  (cytosol)
   Genes: k141_24_33 or k141_37_244 or k141_37_55
   Rhea 31443, 31444; KEGG R01843; MetaNetX MNXR102510

10. Phosphogluconate dehydrogenase, EC 1.1.1.351, 1.1.1.44
   6-Phospho-D-gluconate + Nicotinamide adenine dinucleotide phosphate => CO2 + Nicotinamide adenine dinucleotide phosphate - reduced + D-Ribulose 5-phosphate  (cytosol)
   Rhea 10116, 10117; KEGG R01528; MetaNetX MNXR100389

11. Ribulose 5-phosphate 3-epimerase, EC 5.1.3.1
   D-Ribulose 5-phosphate <=> D-Xylulose 5-phosphate  (cytosol)
   Genes: k141_37_68
   Rhea 13677, 13678; KEGG R01529; MetaNetX MNXR104083

12. Glucose 6 phosphate isomerase, EC 5.1.3.15, 5.3.1.9
   D-Glucose 6-phosphate <=> Beta D glucose 6 phosphate  (cytosol)
   Genes: k141_43_246
   MetaNetX MNXR99909

Genes: k141_21_76, k141_7_149, k141_43_246, k141_24_33, k141_37_244, k141_37_55, k141_43_98, k141_37_68, k141_27_267, k141_27_60, k141_6_96

Subsystem: Pentose phosphate pathway